A KEGG organism pathway
Organism: Cohnella cholangitidis (Prokaryotes > Bacteria > Bacilli > Cohnella)
Projected from a reference pathway through KEGG orthologs, so not all of it need apply to this organism.
Only part of this genome's gene assignments is listed here. (part 5 of 5)

## Further reactions
- 3-Hydroxyanthranilate <=> Cinnavalininate. 2 3-Hydroxyanthranilate + 4 Oxygen <=> Cinnavalininate + 2 Superoxide + 2 Hydrogen peroxide + 2 H+ (R02670, EC 1.11.1.6). Catalysed by catalase: FPL14_08425, FPL14_08580, FPL14_13220.
- Nicotinate D-ribonucleotide <=> Nicotinate D-ribonucleoside. Nicotinate D-ribonucleotide + H2O <=> Nicotinate D-ribonucleoside + Orthophosphate (R03346, EC 3.1.3.5). Catalysed by 5'-nucleotidase / UDP-sugar diphosphatase: FPL14_06965.
- Nicotinate D-ribonucleoside <=> Nicotinate. Nicotinate D-ribonucleoside + Orthophosphate <=> Nicotinate + alpha-D-Ribose 1-phosphate + H+ (R02295, EC 2.4.2.1). Catalysed by purine-nucleoside phosphorylase: FPL14_26440.
- dGDP <=> dGTP. dGTP + Pyruvate <=> dGDP + Phosphoenolpyruvate (R01858, EC 2.7.1.40). Catalysed by pyruvate kinase: pyk.
- Links Enzyme N6-(lipoyl)lysine + 4-Methyl-2-oxopentanoate and [Dihydrolipoyllysine-residue (2-methylpropanoyl)transferase] S-(3-methylbutanoyl)dihydrolipoyllysine. 4-Methyl-2-oxopentanoate + Enzyme N6-(lipoyl)lysine <=> [Dihydrolipoyllysine-residue (2-methylpropanoyl)transferase] S-(3-methylbutanoyl)dihydrolipoyllysine + CO2 (R01702, EC 1.2.4.4). Catalysed by 2-oxoisovalerate dehydrogenase E1 component subunit alpha: FPL14_26330; 2-oxoisovalerate dehydrogenase E1 component subunit beta: FPL14_26335.
- L-Alanine <=> Pyruvate. L-Alanine + NAD+ + H2O <=> Pyruvate + Ammonia + NADH + H+ (R00396, EC 1.4.1.1). Catalysed by alanine dehydrogenase: ald (FPL14_26420).
- L-Alanine <=> D-Alanine (R00401, EC 5.1.1.1). Catalysed by alanine racemase: alr (FPL14_20445).
- 2,3-Dihydroxytoluene <=> 2-Hydroxy-6-keto-2,4-heptadienoate. 2,3-Dihydroxytoluene + Oxygen <=> 2-Hydroxy-6-keto-2,4-heptadienoate (R04089, EC 1.13.11.2). Catalysed by catechol 2,3-dioxygenase: FPL14_19410.
- Formate <=> Oxalate. Oxalate <=> Formate + CO2 (R00522, EC 4.1.1.2). Catalysed by oxalate decarboxylase: FPL14_00565.
- Indole <=> L-Tryptophan. L-Serine + Indole <=> L-Tryptophan + H2O (R00674, EC 4.2.1.20). Catalysed by tryptophan synthase beta chain: trpB.
- D-Gluconic acid <=> 6-Phospho-D-gluconate. ATP + D-Gluconic acid <=> ADP + 6-Phospho-D-gluconate (R01737, EC 2.7.1.12). Catalysed by gluconokinase: gntK (FPL14_22315).
- 2-Dehydro-3-deoxy-D-gluconate <=> (4S)-4,6-Dihydroxy-2,5-dioxohexanoate. 2-Dehydro-3-deoxy-D-gluconate + NAD+ <=> (4S)-4,6-Dihydroxy-2,5-dioxohexanoate + NADH + H+ (R01542, EC 1.1.1.127). Catalysed by 2-dehydro-3-deoxy-D-gluconate 5-dehydrogenase: kduD (FPL14_06705).
- O-Phospho-L-serine <=> L-Cysteine. O-Phospho-L-serine + Hydrogen sulfide <=> L-Cysteine + Orthophosphate (R07274, EC 2.5.1.47). Catalysed by cysteine synthase: cysK.
- Thiamine <=> 5-(2-Hydroxyethyl)-4-methylthiazole + 4-Amino-5-hydroxymethyl-2-methylpyrimidine. Thiamine + H2O <=> 4-Amino-5-hydroxymethyl-2-methylpyrimidine + 5-(2-Hydroxyethyl)-4-methylthiazole + H+ (R02133, EC 3.5.99.2). Catalysed by thiaminase (transcriptional activator TenA): tenA (FPL14_12045).
- 4-Amino-5-aminomethyl-2-methylpyrimidine <=> 4-Amino-5-hydroxymethyl-2-methylpyrimidine. 4-Amino-5-aminomethyl-2-methylpyrimidine + H2O <=> 4-Amino-5-hydroxymethyl-2-methylpyrimidine + Ammonia (R09993, EC 3.5.99.2). Catalysed by thiaminase (transcriptional activator TenA): tenA.
- dTTP <=> dTMP. dTTP + H2O <=> dTMP + Diphosphate (R11323, EC 3.6.1.-). Catalysed by nucleoside triphosphate pyrophosphatase: maf.
- Thymidine <=> dTMP. dTMP + H2O <=> Thymidine + Orthophosphate (R01569, EC 3.1.3.5). Catalysed by 5'-nucleotidase / UDP-sugar diphosphatase: FPL14_06965.
- 3-Hydroxypimeloyl-CoA <=> 3-Oxopimeloyl-CoA. 3-Hydroxypimeloyl-CoA + NAD+ <=> 3-Oxopimeloyl-CoA + NADH + H+ (R05305, EC 1.1.1.35). Catalysed by 3-hydroxyacyl-CoA dehydrogenase: FPL14_18725.
- Urea-1-carboxylate <=> CO2. Urea-1-carboxylate + H2O <=> 2 CO2 + 2 Ammonia (R00005, EC 3.5.1.54). Catalysed by allophanate hydrolase: atzF (FPL14_13955).
- Urea <=> HCO3-. Urea + 2 H2O <=> HCO3- + 2 Ammonia (R13420, EC 3.5.1.5). Catalysed by urease subunit alpha: ureC (FPL14_04430).
- HCO3- <=> CO2. HCO3- + H+ <=> CO2 + H2O (R10092, EC 4.2.1.1). Catalysed by carbonic anhydrase: FPL14_27845.
- Starch <=> Dextrin. Starch <=> Dextrin + Maltose (R02112, EC 3.2.1.1, 3.2.1.133). Catalysed by alpha-amylase: FPL14_16065, FPL14_22820; cyclomaltodextrinase / maltogenic alpha-amylase / neopullulanase: FPL14_04940, FPL14_08355, FPL14_21010.
- Cyclomaltodextrin <=> Maltodextrin. Cyclomaltodextrin + H2O <=> Maltodextrin (R03122, EC 3.2.1.54). Catalysed by cyclomaltodextrinase / maltogenic alpha-amylase / neopullulanase: FPL14_04940, FPL14_08355, FPL14_21010.
- Maltodextrin <=> Maltose. Maltodextrin + H2O <=> Maltose (R11262, EC 3.2.1.1, 3.2.1.133). Catalysed by alpha-amylase: FPL14_16065, FPL14_22820; cyclomaltodextrinase / maltogenic alpha-amylase / neopullulanase: FPL14_04940, FPL14_08355, FPL14_21010.
- Maltose <=> D-Glucose. Maltose + H2O <=> 2 D-Glucose (R00028, EC 3.2.1.20). Catalysed by alpha-glucosidase: FPL14_04970, FPL14_13005.
- 4a-Hydroxytetrahydrobiopterin <=> Dihydrobiopterin. 4a-Hydroxytetrahydrobiopterin <=> Dihydrobiopterin + H2O (R04734, EC 4.2.1.96). Catalysed by 4a-hydroxytetrahydrobiopterin dehydratase: FPL14_14750.
- Tetrahydrobiopterin <=> 7,8-Dihydrobiopterin. Tetrahydrobiopterin + NADP+ <=> 7,8-Dihydrobiopterin + NADPH + H+ (R11765, EC 1.5.1.3). Catalysed by dihydrofolate reductase: FPL14_28160.
- Naringenin <=> Naringenin 7-O-beta-D-glucoside. Naringenin 7-O-beta-D-glucoside + H2O <=> Naringenin + beta-D-Glucose (R13081, EC 3.2.1.21). Catalysed by beta-glucosidase: FPL14_05180, FPL14_15665, FPL14_16750, FPL14_24455, FPL14_24470, FPL14_24815, FPL14_25930, FPL14_27525, FPL14_28740; beta-glucosidase: FPL14_21105.
- N-Acetylneuraminate <=> N-Acetyl-D-mannosamine. N-Acetylneuraminate <=> N-Acetyl-D-mannosamine + Pyruvate (R01811, EC 4.1.3.3). Catalysed by N-acetylneuraminate lyase: FPL14_15555, FPL14_18070, FPL14_19830.
- (S)-4-Hydroxymandelonitrile <=> Dhurrin. Dhurrin + H2O <=> (S)-4-Hydroxymandelonitrile + beta-D-Glucose (R10035, EC 3.2.1.21). Catalysed by beta-glucosidase: FPL14_05180, FPL14_15665, FPL14_16750, FPL14_24455, FPL14_24470, FPL14_24815, FPL14_25930, FPL14_27525, FPL14_28740; beta-glucosidase: FPL14_21105.
- N-Acylsphingosine <=> Glucosylceramide. Glucosylceramide + H2O <=> D-Glucose + N-Acylsphingosine (R01498, EC 3.2.1.45). Catalysed by glucosylceramidase: FPL14_09905.
- Reduced FMN <=> FMN. Reduced FMN + NADP+ <=> FMN + NADPH + H+ (R05706, EC 1.5.1.38). Catalysed by FMN reductase: ssuE.
- L-Ribulose 5-phosphate <=> L-Ribulose. ATP + L-Ribulose <=> ADP + L-Ribulose 5-phosphate (R02439, EC 2.7.1.16). Catalysed by L-ribulokinase: FPL14_19665.
- Propanoate <=> Propanoyl-CoA. ATP + Propanoate + CoA <=> AMP + Diphosphate + Propanoyl-CoA (R00925, EC 6.2.1.1). Catalysed by acetyl-CoA synthetase: acsA.
- Propanoate <=> Propanoyl phosphate. ATP + Propanoate <=> ADP + Propanoyl phosphate (R01353, EC 2.7.2.1). Catalysed by acetate kinase: FPL14_27095.
- D-Tagatose 6-phosphate <=> D-Tagatose 1,6-bisphosphate. D-Tagatose 6-phosphate + ATP <=> D-Tagatose 1,6-bisphosphate + ADP (R03236, EC 2.7.1.11). Catalysed by 6-phosphofructokinase 1: pfkA; ATP-dependent phosphofructokinase / diphosphate-dependent phosphofructokinase: FPL14_16635.
- D-Tagatose 6-phosphate <=> D-Tagatose 1,6-bisphosphate. CTP + D-Tagatose 6-phosphate <=> CDP + D-Tagatose 1,6-bisphosphate (R03237, EC 2.7.1.11). Catalysed by 6-phosphofructokinase 1: pfkA.
- D-Tagatose 6-phosphate <=> D-Tagatose 1,6-bisphosphate. UTP + D-Tagatose 6-phosphate <=> UDP + D-Tagatose 1,6-bisphosphate (R03238, EC 2.7.1.11). Catalysed by 6-phosphofructokinase 1: pfkA.
- D-Tagatose 6-phosphate <=> D-Tagatose 1,6-bisphosphate. ITP + D-Tagatose 6-phosphate <=> IDP + D-Tagatose 1,6-bisphosphate (R03239, EC 2.7.1.11). Catalysed by 6-phosphofructokinase 1: pfkA.
- myo-Inositol 4-phosphate <=> myo-Inositol. myo-Inositol 4-phosphate + H2O <=> myo-Inositol + Orthophosphate (R01186, EC 3.1.3.25). Catalysed by myo-inositol-1(or 4)-monophosphatase: FPL14_09315.
- 4-Aminobutyraldehyde <=> 4-Aminobutanoate. 4-Aminobutyraldehyde + NADP+ + H2O <=> 4-Aminobutanoate + NADPH + H+ (R01986, EC 1.2.1.3). Catalysed by aldehyde dehydrogenase (NAD+): FPL14_08005.
- 4-Aminobutyraldehyde <=> 4-Aminobutanoate. 4-Aminobutyraldehyde + NAD+ + H2O <=> 4-Aminobutanoate + NADH + H+ (R02549, EC 1.2.1.3). Catalysed by aldehyde dehydrogenase (NAD+): FPL14_08005.
- N1-[(S)-3-amino-3-carboxypropyl]agmatine <=> N1-(3-Aminopropyl)agmatine. N1-[(S)-3-amino-3-carboxypropyl]agmatine <=> N1-(3-Aminopropyl)agmatine + CO2 (R13284, EC 4.1.1.127). Catalysed by carboxyaminopropylagmatine decarboxylase: nspC (FPL14_13235).
- 5-Hydroxy-N-formylkynurenine <=> 5-Hydroxykynurenine. 5-Hydroxy-N-formylkynurenine + H2O <=> 5-Hydroxykynurenine + Formate (R04911, EC 3.5.1.9). Catalysed by arylformamidase: FPL14_07145.
- 3,4-Dihydroxymandelaldehyde <=> 3,4-Dihydroxyphenylethyleneglycol. 3,4-Dihydroxyphenylethyleneglycol + NAD+ <=> 3,4-Dihydroxymandelaldehyde + NADH + H+ (R04880, EC 1.1.1.1). Catalysed by acetaldehyde dehydrogenase / alcohol dehydrogenase: adhE.
- 3'-Phosphoadenylyl sulfate <=> Adenylyl sulfate. 3'-Phosphoadenylyl sulfate + H2O <=> Adenylyl sulfate + Orthophosphate (R00508, EC 3.1.3.7). Catalysed by bifunctional oligoribonuclease and PAP phosphatase NrnA: FPL14_02090.
- Arabinan <=> L-Arabinose. Arabinan + H2O <=> Arabinan + L-Arabinose (R01762, EC 3.2.1.55). Catalysed by alpha-L-arabinofuranosidase: FPL14_07010, FPL14_16705, FPL14_19560, FPL14_28970.
- Lactose <=> alpha-D-Glucose + D-Galactose. Lactose + H2O <=> alpha-D-Glucose + D-Galactose (R01678, EC 3.2.1.23). Catalysed by beta-galactosidase: FPL14_25775.
- Raffinose <=> Sucrose. Raffinose + H2O <=> D-Galactose + Sucrose (R01103, EC 3.2.1.22). Catalysed by alpha-galactosidase: FPL14_19235; alpha-galactosidase: FPL14_22565.
- Melibiose <=> D-Glucose. Melibiose + H2O <=> D-Galactose + D-Glucose (R01101, EC 3.2.1.22). Catalysed by alpha-galactosidase: FPL14_19235; alpha-galactosidase: FPL14_22565.
- D-Gal alpha 1->6D-Gal alpha 1->6D-Glucose <=> D-Galactose. D-Gal alpha 1->6D-Gal alpha 1->6D-Glucose + H2O <=> D-Galactose + Melibiose (R05549, EC 3.2.1.22). Catalysed by alpha-galactosidase: FPL14_19235; alpha-galactosidase: FPL14_22565.
- Raffinose <=> Stachyose. Stachyose + H2O <=> Raffinose + D-Galactose (R03634, EC 3.2.1.22). Catalysed by alpha-galactosidase: FPL14_19235; alpha-galactosidase: FPL14_22565.
- sn-Glycerol 3-phosphate <=> Glycerol. ATP + Glycerol <=> ADP + sn-Glycerol 3-phosphate (R00847, EC 2.7.1.30). Catalysed by glycerol kinase: glpK (FPL14_17870), glpK (FPL14_19025).
- sn-Glycerol 3-phosphate <=> 1-Acyl-sn-glycerol 3-phosphate. Acyl phosphate + sn-Glycerol 3-phosphate <=> 1-Acyl-sn-glycerol 3-phosphate + Orthophosphate (R12241, EC 2.3.1.275). Catalysed by acyl phosphate:glycerol-3-phosphate acyltransferase: plsY (FPL14_26730).
- 1,2-Diacyl-sn-glycerol <=> Phosphatidate. ATP + 1,2-Diacyl-sn-glycerol <=> ADP + Phosphatidate (R02240, EC 2.7.1.107). Catalysed by diacylglycerol kinase (ATP): FPL14_09060.
- N-Acetyl-D-glucosamine 6-phosphate <=> D-Glucosamine 6-phosphate. N-Acetyl-D-glucosamine 6-phosphate + H2O <=> D-Glucosamine 6-phosphate + Acetate (R02059, EC 3.5.1.25). Catalysed by N-acetylglucosamine-6-phosphate deacetylase: nagA (FPL14_07925), nagA (FPL14_14680).
- N-Acetyl-D-glucosamine 6-phosphate <=> N-Acetyl-D-mannosamine 6-phosphate (R02087, EC 5.1.3.9). Catalysed by N-acylglucosamine-6-phosphate 2-epimerase: FPL14_01870, FPL14_18095.
- Lactosylceramide <=> Globotriaosylceramide. H2O + Globotriaosylceramide <=> D-Galactose + Lactosylceramide (R05961, EC 3.2.1.22). Catalysed by alpha-galactosidase: FPL14_19235; alpha-galactosidase: FPL14_22565.
- Globotriaosylceramide <=> Globoside. H2O + Globoside <=> N-Acetyl-D-galactosamine + Globotriaosylceramide (R05963, EC 3.2.1.52). Catalysed by hexosaminidase: FPL14_15800.
- GM3 <=> GM2. GM2 + H2O <=> GM3 + N-Acetyl-D-galactosamine (R06004, EC 3.2.1.52). Catalysed by hexosaminidase: FPL14_15800.
- 5-Dehydro-4-deoxy-D-glucuronate <=> (4S)-4,6-Dihydroxy-2,5-dioxohexanoate (R04383, EC 5.3.1.17). Catalysed by 4-deoxy-L-threo-5-hexosulose-uronate ketol-isomerase: kduI (FPL14_06715).
- CDP-diacylglycerol <=> Phosphatidylglycerophosphate. CDP-diacylglycerol + sn-Glycerol 3-phosphate <=> CMP + Phosphatidylglycerophosphate (R01801, EC 2.7.8.5). Catalysed by CDP-diacylglycerol---glycerol-3-phosphate 3-phosphatidyltransferase: pgsA (FPL14_01960).
- CDP-diacylglycerol + Phosphatidylglycerol <=> Cardiolipin. Phosphatidylglycerol + CDP-diacylglycerol <=> Cardiolipin + CMP (R02030, EC 2.7.8.41). Catalysed by cardiolipin synthase (CMP-forming): FPL14_11460.
- Cardiolipin <=> Phosphatidylglycerol. 2 Phosphatidylglycerol <=> Cardiolipin + Glycerol (R07390, EC 2.7.8.-). Catalysed by cardiolipin synthase A/B: cls (FPL14_09930), cls (FPL14_20210).
- D-Glucose 6-phosphate <=> D-Glucose. ATP + D-Glucose <=> ADP + D-Glucose 6-phosphate (R00299, EC 2.7.1.2). Catalysed by glucokinase: FPL14_01865, FPL14_04625, FPL14_08345, FPL14_16475.
- D-Glucose 6-phosphate <=> D-Fructose 6-phosphate (R00771, EC 5.3.1.9). Catalysed by glucose-6-phosphate isomerase: FPL14_21040.
- Lactosylceramide <=> Glucosylceramide. Lactosylceramide + H2O <=> Glucosylceramide + D-Galactose (R03355, EC 3.2.1.23). Catalysed by beta-galactosidase: FPL14_25775.
- Lactosylceramide sulfate <=> Gangliotriaosylceramide-II3 sulfate. Gangliotriaosylceramide-II3 sulfate + H2O <=> Lactosylceramide sulfate + N-Acetyl-D-galactosamine (R12963, EC 3.2.1.52). Catalysed by hexosaminidase: FPL14_15800.
- Glutathione disulfide <=> Glutathione. Hydrogen peroxide + 2 Glutathione <=> Glutathione disulfide + 2 H2O (R00274, EC 1.11.1.9). Catalysed by glutathione peroxidase: FPL14_26400.
- L-Fuculose 1-phosphate <=> Glycerone phosphate. L-Fuculose 1-phosphate <=> Glycerone phosphate + (S)-Lactaldehyde (R02262, EC 4.1.2.17). Catalysed by L-fuculose-phosphate aldolase: FPL14_25530.
- L-Asparagine <=> L-Aspartate. ATP + L-Aspartate + L-Glutamine + H2O <=> AMP + Diphosphate + L-Asparagine + L-Glutamate (R00578, EC 6.3.5.4). Catalysed by asparagine synthase (glutamine-hydrolysing): asnB (FPL14_11385), asnB (FPL14_23325).
- ITP <=> IMP. ITP + H2O <=> IMP + Diphosphate (R00720, EC 3.6.1.66). Catalysed by XTP/dITP diphosphohydrolase: rdgB.
- ITP <=> IDP. ATP + IDP <=> ADP + ITP (R00722, EC 2.7.4.6). Catalysed by nucleoside-diphosphate kinase: FPL14_22325.
- Ethanol <=> Acetaldehyde. Ethanol + NADP+ <=> Acetaldehyde + NADPH + H+ (R00746, EC 1.1.1.2). Catalysed by alcohol dehydrogenase (NADP+): FPL14_29240.
- Ethanol <=> Acetaldehyde. Ethanol + NAD+ <=> Acetaldehyde + NADH + H+ (R00754, EC 1.1.1.1). Catalysed by acetaldehyde dehydrogenase / alcohol dehydrogenase: adhE.
- D-Ribose <=> D-Ribose 5-phosphate. ATP + D-Ribose <=> ADP + D-Ribose 5-phosphate (R01051, EC 2.7.1.15). Catalysed by ribokinase: rbsK (FPL14_10165), rbsK (FPL14_16815), rbsK (FPL14_25545).
- ADP-ribose <=> D-Ribose 5-phosphate. ADP-ribose + H2O <=> AMP + D-Ribose 5-phosphate (R01054, EC 3.6.1.13, 3.6.1.-). Catalysed by ADP-ribose diphosphatase: FPL14_26370.
- Butanal <=> Butanoyl-CoA. Butanal + CoA + NAD+ <=> Butanoyl-CoA + NADH + H+ (R01172, EC 1.2.1.10). Catalysed by acetaldehyde dehydrogenase (acetylating): FPL14_22125; acetaldehyde dehydrogenase / alcohol dehydrogenase: adhE.
- Acyl-[acyl-carrier protein] <=> trans-2,3-Dehydroacyl-[acyl-carrier protein]. Acyl-[acyl-carrier protein] + NADP+ <=> trans-2,3-Dehydroacyl-[acyl-carrier protein] + NADPH + H+ (R01404, EC 1.3.1.10). Catalysed by enoyl-[acyl-carrier protein] reductase I: fabI.
- 1,4-beta-D-Xylan <=> D-Xylose. D-Xylose + 1,4-beta-D-Xylan <=> 1,4-beta-D-Xylan + H2O (R01433, EC 3.2.1.37). Catalysed by xylan 1,4-beta-xylosidase: FPL14_06765, FPL14_24545, FPL14_24680, FPL14_24860.
- D-Xylose <=> D-Xylulose (R01432, EC 5.3.1.5). Catalysed by xylose isomerase: xylA.
- Cob(I)alamin <=> Cobamide coenzyme. ATP + Cob(I)alamin <=> Triphosphate + Cobamide coenzyme (R01492, EC 2.5.1.17). Catalysed by cob(I)alamin adenosyltransferase: cobO.
- Deoxycytidine <=> dCMP. dCMP + H2O <=> Deoxycytidine + Orthophosphate (R01664, EC 3.1.3.5). Catalysed by 5'-nucleotidase / UDP-sugar diphosphatase: FPL14_06965.
- (R)-S-Lactoylglutathione <=> (R)-Lactate. (R)-S-Lactoylglutathione + H2O <=> Glutathione + (R)-Lactate (R01736, EC 3.1.2.6). Catalysed by hydroxyacylglutathione hydrolase: FPL14_07430.
- 2-Keto-D-gluconic acid <=> D-Gluconic acid. D-Gluconic acid + FAD <=> 2-Keto-D-gluconic acid + FADH2 (R01741, EC 1.1.99.3). Catalysed by gluconate 2-dehydrogenase alpha chain: FPL14_00850.
- O-Acetyl-L-homoserine <=> L-Homoserine. Acetyl-CoA + L-Homoserine <=> CoA + O-Acetyl-L-homoserine (R01776, EC 2.3.1.31). Catalysed by homoserine O-succinyltransferase/O-acetyltransferase: metA.
- O-Acetyl-L-homoserine <=> L-Homocysteine. O-Acetyl-L-homoserine + Thiosulfate + Thioredoxin + H+ <=> L-Homocysteine + Sulfite + Thioredoxin disulfide + Acetate (R02026). Catalysed by cystathionine gamma-synthase: FPL14_21660.
- Imidazole-4-acetaldehyde <=> Imidazole-4-acetate. Imidazole-4-acetaldehyde + NAD+ + H2O <=> Imidazole-4-acetate + NADH + H+ (R04065, EC 1.2.1.3). Catalysed by aldehyde dehydrogenase (NAD+): FPL14_08005.
- (S)-Lactaldehyde <=> Methylglyoxal. (S)-Lactaldehyde + NADP+ <=> Methylglyoxal + NADPH + H+ (R02260, EC 1.1.1.283). Catalysed by methylglyoxal/glyoxal reductase: FPL14_11755, FPL14_25605.
- Nicotinamide-beta-riboside <=> Nicotinamide. Nicotinamide-beta-riboside + Orthophosphate <=> Nicotinamide + alpha-D-Ribose 1-phosphate (R02294, EC 2.4.2.1). Catalysed by purine-nucleoside phosphorylase: FPL14_26440.
- Nicotinamide-beta-riboside <=> Nicotinamide D-ribonucleotide. Nicotinamide D-ribonucleotide + H2O <=> Nicotinamide-beta-riboside + Orthophosphate (R02323, EC 3.1.3.5). Catalysed by 5'-nucleotidase / UDP-sugar diphosphatase: FPL14_06965.
- Deoxyuridine <=> dUMP. dUMP + H2O <=> Deoxyuridine + Orthophosphate (R02102, EC 3.1.3.5). Catalysed by 5'-nucleotidase / UDP-sugar diphosphatase: FPL14_06965.
- Deoxyuridine <=> Uracil. Deoxyuridine + Orthophosphate <=> Uracil + 2-Deoxy-D-ribose 1-phosphate (R02484, EC 2.4.2.1). Catalysed by purine-nucleoside phosphorylase: FPL14_26440.
- (R)-S-Lactoylglutathione <=> Methylglyoxal. (R)-S-Lactoylglutathione <=> Glutathione + Methylglyoxal (R02530, EC 4.4.1.5). Catalysed by lactoylglutathione lyase: FPL14_21165, FPL14_28615.
- beta-D-Fructose 6-phosphate <=> alpha-D-Glucose 6-phosphate. alpha-D-Glucose 6-phosphate <=> beta-D-Fructose 6-phosphate (R02740, EC 5.3.1.9). Catalysed by glucose-6-phosphate isomerase: FPL14_21040.
- 2-Deoxy-D-ribose 5-phosphate <=> D-Glyceraldehyde 3-phosphate. 2-Deoxy-D-ribose 5-phosphate <=> D-Glyceraldehyde 3-phosphate + Acetaldehyde (R01066, EC 4.1.2.4). Catalysed by deoxyribose-phosphate aldolase: deoC (FPL14_03930), deoC (FPL14_23820).
- 2-Deoxy-D-ribose 5-phosphate <=> Deoxyribose. 2-Deoxy-D-ribose 5-phosphate + ADP <=> Deoxyribose + ATP (R02750, EC 2.7.1.15). Catalysed by ribokinase: rbsK.
- (3R)-3-Hydroxyacyl-[acyl-carrier protein] <=> trans-2,3-Dehydroacyl-[acyl-carrier protein]. (3R)-3-Hydroxyacyl-[acyl-carrier protein] <=> trans-2,3-Dehydroacyl-[acyl-carrier protein] + H2O (R10208, EC 4.2.1.59). Catalysed by 3-hydroxyacyl-[acyl-carrier-protein] dehydratase: fabZ.
- MurAc(oyl-L-Ala-D-gamma-Glu-L-Lys-D-Ala-D-Ala)-diphospho-undecaprenol <=> Undecaprenyl-diphospho-N-acetylmuramoyl-(N-acetylglucosamine)-L-alanyl-gamma-D-glutamyl-L-lysyl-D-alanyl-D-alanine. MurAc(oyl-L-Ala-D-gamma-Glu-L-Lys-D-Ala-D-Ala)-diphospho-undecaprenol + UDP-N-acetyl-alpha-D-glucosamine <=> Undecaprenyl-diphospho-N-acetylmuramoyl-(N-acetylglucosamine)-L-alanyl-gamma-D-glutamyl-L-lysyl-D-alanyl-D-alanine + UDP (R05662, EC 2.4.1.227). Catalysed by UDP-N-acetylglucosamine--N-acetylmuramyl-(pentapeptide) pyrophosphoryl-undecaprenol N-acetylglucosamine transferase: murG.
- XTP <=> Xanthosine 5'-phosphate. XTP + H2O <=> Xanthosine 5'-phosphate + Diphosphate (R02720, EC 3.6.1.66). Catalysed by XTP/dITP diphosphohydrolase: rdgB.
- 3-Mercaptolactate <=> Mercaptopyruvate. 3-Mercaptolactate + NAD+ <=> Mercaptopyruvate + NADH + H+ (R03104, EC 1.1.1.27). Catalysed by L-lactate dehydrogenase: FPL14_25355.
- O-Acetyl-L-homoserine <=> L-Cystathionine. O-Acetyl-L-homoserine + L-Cysteine <=> L-Cystathionine + Acetate (R03217, EC 2.5.1.48). Catalysed by cystathionine gamma-synthase: FPL14_21660.
- 4-Trimethylammoniobutanal <=> 4-Trimethylammoniobutanoate. 4-Trimethylammoniobutanal + NAD+ + H2O <=> 4-Trimethylammoniobutanoate + NADH + H+ (R03283, EC 1.2.1.3). Catalysed by aldehyde dehydrogenase (NAD+): FPL14_08005.
- Carbamate <=> Carbamoyl phosphate. ATP + Carbamate <=> ADP + Carbamoyl phosphate (R01395, EC 6.3.5.5). Catalysed by carbamoyl-phosphate synthase small subunit: carA.
- Glutaminyl-tRNA <=> L-Glutamine. ATP + L-Glutamine + tRNA(Gln) <=> AMP + Diphosphate + Glutaminyl-tRNA (R03652, EC 6.1.1.18). Catalysed by glutaminyl-tRNA synthetase: FPL14_03410.
- Phylloquinone <=> Phylloquinol. Phylloquinone + NADH + H+ <=> Phylloquinol + NAD+ (R03816, EC 1.6.5.2). Catalysed by NAD(P)H dehydrogenase (quinone): wrbA.
- Glutaminyl-tRNA <=> L-Glutamyl-tRNA(Gln). Glutaminyl-tRNA + L-Glutamate + Orthophosphate + ADP <=> L-Glutamyl-tRNA(Gln) + L-Glutamine + ATP + H2O (R03905, EC 6.3.5.7). Catalysed by aspartyl-tRNA(Asn)/glutamyl-tRNA(Gln) amidotransferase subunit A: gatA (FPL14_07340); aspartyl-tRNA(Asn)/glutamyl-tRNA(Gln) amidotransferase subunit C: gatC (FPL14_07345).
- Globoside <=> alpha-D-Galactosyl-(1->4)-beta-D-galactosyl-(1->4)-beta-D-glucosyl-(1<->1)-ceramide. alpha-D-Galactosyl-(1->4)-beta-D-galactosyl-(1->4)-beta-D-glucosyl-(1<->1)-ceramide + N-Acetyl-D-galactosamine <=> Globoside + H2O (R04184, EC 3.2.1.52). Catalysed by hexosaminidase: FPL14_15800.
- alpha-D-Galactosyl-(1->4)-beta-D-galactosyl-(1->4)-beta-D-glucosyl-(1<->1)-ceramide <=> Lactosylceramide. alpha-D-Galactosyl-(1->4)-beta-D-galactosyl-(1->4)-beta-D-glucosyl-(1<->1)-ceramide + H2O <=> D-Galactose + Lactosylceramide (R03618, EC 3.2.1.22). Catalysed by alpha-galactosidase: FPL14_19235; alpha-galactosidase: FPL14_22565.
- N-Acetyl-D-galactosaminyl-(N-acetylneuraminyl)-D-galactosyl-D-glucosylceramide <=> GM3. N-Acetyl-D-galactosaminyl-(N-acetylneuraminyl)-D-galactosyl-D-glucosylceramide + H2O <=> GM3 + N-Acetyl-D-galactosamine (R04586, EC 3.2.1.52). Catalysed by hexosaminidase: FPL14_15800.
- 5-Hydroxyindoleacetaldehyde <=> 5-Hydroxyindoleacetate. 5-Hydroxyindoleacetaldehyde + NAD+ + H2O <=> 5-Hydroxyindoleacetate + H+ + NADH (R04903, EC 1.2.1.3). Catalysed by aldehyde dehydrogenase (NAD+): FPL14_08005.
- L-Selenocysteine <=> L-Selenocystathionine. O-Phosphorylhomoserine + L-Selenocysteine <=> L-Selenocystathionine + Orthophosphate (R04944, EC 2.5.1.48). Catalysed by cystathionine gamma-synthase: FPL14_21660.
- L-Selenocystathionine <=> Selenohomocysteine. L-Selenocystathionine + H2O <=> Selenohomocysteine + Ammonia + Pyruvate (R04941, EC 4.4.1.13). Catalysed by cysteine-S-conjugate beta-lyase: FPL14_21665.
- Selenohomocysteine <=> L-Selenomethionine. Selenohomocysteine + 5-Methyltetrahydropteroyltri-L-glutamate <=> L-Selenomethionine + Tetrahydropteroyltri-L-glutamate (R09365, EC 2.1.1.13). Catalysed by 5-methyltetrahydrofolate--homocysteine methyltransferase: metH.
- L-Selenomethionine <=> Selenomethionyl-tRNA(Met). ATP + L-Selenomethionine + tRNA(Met) <=> AMP + Diphosphate + Selenomethionyl-tRNA(Met) (R04773, EC 6.1.1.10). Catalysed by methionyl-tRNA synthetase: metG (FPL14_25950).
- L-Selenocysteine <=> L-Selenocystathionine. O-Succinyl-L-homoserine + L-Selenocysteine <=> L-Selenocystathionine + Succinate (R04946, EC 2.5.1.48). Catalysed by cystathionine gamma-synthase: FPL14_21660.
- GA2 <=> Lactosylceramide. GA2 + H2O <=> Lactosylceramide + N-Acetyl-D-galactosamine (R03492, EC 3.2.1.52). Catalysed by hexosaminidase: FPL14_15800.
- trans-3-Chloroacrylic acid <=> trans-3-Chloroallyl aldehyde. trans-3-Chloroallyl aldehyde + H2O <=> trans-3-Chloroacrylic acid + 2 H+ (R05237, EC 1.2.1.3). Catalysed by aldehyde dehydrogenase (NAD+): FPL14_08005.
- trans-3-Chloroallyl aldehyde <=> trans-3-Chloro-2-propene-1-ol. trans-3-Chloro-2-propene-1-ol + NAD+ <=> trans-3-Chloroallyl aldehyde + NADH + H+ (R05233, EC 1.1.1.1). Catalysed by acetaldehyde dehydrogenase / alcohol dehydrogenase: adhE.
- cis-3-Chloroacrylic acid <=> cis-3-Chloroallyl aldehyde. cis-3-Chloroallyl aldehyde + H2O <=> cis-3-Chloroacrylic acid + 2 H+ (R05238, EC 1.2.1.3). Catalysed by aldehyde dehydrogenase (NAD+): FPL14_08005.
- cis-3-Chloroallyl aldehyde <=> cis-3-Chloro-2-propene-1-ol. cis-3-Chloro-2-propene-1-ol + NAD+ <=> cis-3-Chloroallyl aldehyde + NADH + H+ (R05234, EC 1.1.1.1). Catalysed by acetaldehyde dehydrogenase / alcohol dehydrogenase: adhE.
- Chloroacetic acid <=> Chloroacetaldehyde. Chloroacetaldehyde + NAD+ + H2O <=> Chloroacetic acid + NADH + H+ (R05286, EC 1.2.1.3). Catalysed by aldehyde dehydrogenase (NAD+): FPL14_08005.
- 4-Chlorocatechol <=> 5-Chloro-2-hydroxymuconic semialdehyde. 4-Chlorocatechol + Oxygen <=> 5-Chloro-2-hydroxymuconic semialdehyde (R05406, EC 1.13.11.2). Catalysed by catechol 2,3-dioxygenase: FPL14_19410.
- Linamarin <=> Acetone cyanohydrin. Linamarin + H2O <=> Acetone cyanohydrin + beta-D-Glucose (R10040, EC 3.2.1.21). Catalysed by beta-glucosidase: FPL14_05180, FPL14_15665, FPL14_16750, FPL14_24455, FPL14_24470, FPL14_24815, FPL14_25930, FPL14_27525, FPL14_28740; beta-glucosidase: FPL14_21105.
- Isomaltose <=> D-Glucose. Isomaltose + H2O <=> alpha-D-Glucose + D-Glucose (R01718, EC 3.2.1.10). Catalysed by oligo-1,6-glucosidase: FPL14_21830.
- Acyl-[acyl-carrier protein] <=> Acyl phosphate. Acyl-[acyl-carrier protein] + Orthophosphate <=> Acyl phosphate + Acyl-carrier protein (R12240, EC 2.3.1.274). Catalysed by phosphate acyltransferase: plsX (FPL14_02600).
- Daidzin <=> Daidzein. Daidzin + H2O <=> Daidzein + beta-D-Glucose (R13051, EC 3.2.1.21). Catalysed by beta-glucosidase: FPL14_05180, FPL14_15665, FPL14_16750, FPL14_24455, FPL14_24470, FPL14_24815, FPL14_25930, FPL14_27525, FPL14_28740; beta-glucosidase: FPL14_21105.
- Acyl-[acyl-carrier protein] + Malonyl-[acyl-carrier protein] <=> 3-Oxoacyl-[acyl-carrier protein] + CO2 + Acyl-carrier protein (R02768, EC 2.3.1.179). Catalysed by 3-oxoacyl-[acyl-carrier-protein] synthase II: fabF.

## Other genes on the map
- atpB (FPL14_11620): F-type H+-transporting ATPase subunit a [K02108]
- atpF (FPL14_11610): F-type H+-transporting ATPase subunit b [K02109]
- atpD (FPL14_11590): F-type H+/Na+-transporting ATPase subunit beta [K02112; EC 7.1.2.2, 7.2.2.1]
- FPL14_11595: F0F1 ATP synthase subunit gamma [K02115]
- FPL14_05750: b(o/a)3-type cytochrome-c oxidase subunit 1 [K02274; EC 7.1.1.9]
- ctaD (FPL14_18780): cytochrome c oxidase subunit I [K02274; EC 7.1.1.9]
- cyoC (FPL14_11805): cytochrome o ubiquinol oxidase subunit III [K02299]
- cyoD (FPL14_11800): cytochrome o ubiquinol oxidase subunit IV [K02300]
- fucU (FPL14_25540): L-fucose mutarotase [K02431; EC 5.1.3.29]
- nagB (FPL14_07920): glucosamine-6-phosphate deaminase [K02564; EC 3.5.99.6]
- FPL14_26295: D-alanyl-D-alanine carboxypeptidase [K07258; EC 3.4.16.4]
- FPL14_26575: D-alanyl-D-alanine carboxypeptidase [K07258; EC 3.4.16.4]
- FPL14_06210: M15 family metallopeptidase [K07260; EC 3.4.17.14]
- FPL14_27135: pyridoxal phosphate-dependent aminotransferase [K08969; EC 2.6.1.117]
- FPL14_16135: PBP1A family penicillin-binding protein [K21464; EC 2.4.99.28, 3.4.16.4]

This pathway is Metabolic pathways - Cohnella cholangitidis.
KEGG pathway cchl01100

## Modules complete in this genome
- Lysine biosynthesis, DAP dehydrogenase pathway, aspartate => lysine (M00526)
- Lysine biosynthesis, DAP aminotransferase pathway, aspartate => lysine (M00527)
- Cysteine biosynthesis, serine => cysteine (M00021)
- Shikimate pathway, phosphoenolpyruvate + erythrose-4P => chorismate (M00022)
- Riboflavin biosynthesis, plants and bacteria, GTP => riboflavin/FMN/FAD (M00125)
- Histidine biosynthesis, PRPP => histidine (M00026)
- Ornithine biosynthesis, glutamate => ornithine (M00028)
- Adenine ribonucleotide biosynthesis, IMP => ADP,ATP (M00049)
- Methionine salvage pathway (M00034)
- beta-Oxidation, acyl-CoA synthesis (M00086)
- Formaldehyde assimilation, ribulose monophosphate pathway (M00345)
- Citrate cycle, first carbon oxidation, oxaloacetate => 2-oxoglutarate (M00010)
- Glycolysis, core module involving three-carbon compounds (M00002)
- Pentose phosphate pathway, oxidative phase, glucose-6P => ribulose-5P (M00006)
- Glycolysis (Embden-Meyerhof pathway), glucose => pyruvate (M00001)
- Pentose phosphate pathway, non-oxidative phase, fructose-6P => ribose-5P (M00007)
- Proline biosynthesis, glutamate => proline (M00015)
- Coenzyme A biosynthesis, pantothenate => CoA (M00120)
- C5 isoprenoid biosynthesis, non-mevalonate pathway (M00096)
- Cytochrome c oxidase, prokaryotes (M00155)
- UDP-Glc biosynthesis, Glc => UDP-Glc (M00549)
- Galactose degradation, Leloir pathway, galactose => alpha-D-glucose-1P (M00632)
- Assimilatory nitrate reduction, nitrate => ammonia (M00531)
- UDP-Gal biosynthesis, Gal => UDP-Gal (M00554)
- Phosphate acetyltransferase-acetate kinase pathway, acetyl-CoA => acetate (M00579)
- Pentose phosphate pathway, archaea, fructose-6P => ribose-5P (M00580)
- Leucine biosynthesis, 2-oxoisovalerate => 2-oxoisocaproate (M00432)
- Fatty acid biosynthesis, elongation (M00083)
- CAM (Crassulacean acid metabolism), dark (M00168)
- Pyruvate oxidation, pyruvate => acetyl-CoA (M00307)
- Phosphatidylethanolamine (PE) biosynthesis, PA => PS => PE (M00093)
- dTDP-L-Rha biosynthesis, Glc-1P => dTDP-L-Rha (M00793)
- Glycogen biosynthesis, glucose-1P => glycogen/starch (M00854)
- Lipoic acid biosynthesis, plants and bacteria, octanoyl-ACP => dihydrolipoyl-E2/H (M00881)
- Molybdenum cofactor biosynthesis, GTP => molybdenum cofactor (M00880)
- Pyrimidine deoxyribonucleotide biosynthesis, UDP => dTTP (M00938)
- UDP-GlcNAc biosynthesis, prokaryotes, Fru-6P => UDP-GlcNAc (M00909)
- Pyridoxal phosphate biosynthesis, R5P + glyceraldehyde-3P + glutamine => pyridoxal-P (M00916)
- UDP-MurNAc biosynthesis, Fru-6P => UDP-MurNAc (M00995)
- GDP-L-Fuc biosynthesis, GDP-Man => GDP-L-Fuc (M01016)
- UDP-ManNAcA biosynthesis, UDP-GlcNAc => UDP-ManNAcA (M01014)

## Related pathways
- Glycolysis / Gluconeogenesis; Citrate cycle (TCA cycle); Pentose phosphate pathway; Pentose and glucuronate interconversions; Fructose and mannose metabolism; Galactose metabolism; Ascorbate and aldarate metabolism; Fatty acid biosynthesis; Fatty acid degradation; Mycolic acid biosynthesis; Ubiquinone and other terpenoid-quinone biosynthesis; Oxidative phosphorylation; Arginine biosynthesis; Purine metabolism; Pyrimidine metabolism; Alanine, aspartate and glutamate metabolism; Glycine, serine and threonine metabolism; Monobactam biosynthesis; Cysteine and methionine metabolism; Valine, leucine and isoleucine degradation; Valine, leucine and isoleucine biosynthesis; Lysine biosynthesis; Lysine degradation; Arginine and proline metabolism; Carbapenem biosynthesis; Histidine metabolism; Tyrosine metabolism; Phenylalanine metabolism; Chlorocyclohexane and chlorobenzene degradation; Benzoate degradation; Tryptophan metabolism; Phenylalanine, tyrosine and tryptophan biosynthesis; Novobiocin biosynthesis; beta-Alanine metabolism; Taurine and hypotaurine metabolism; Phosphonate and phosphinate metabolism; Selenocompound metabolism; Cyanoamino acid metabolism; D-Amino acid metabolism; Glutathione metabolism; Starch and sucrose metabolism; Other glycan degradation; Other types of O-glycan biosynthesis; Mannose type O-glycan biosynthesis; Amino sugar and nucleotide sugar metabolism; Streptomycin biosynthesis; Polyketide sugar unit biosynthesis; Acarbose and validamycin biosynthesis; Biosynthesis of various nucleotide sugars; O-Antigen repeat unit biosynthesis; Exopolysaccharide biosynthesis; Peptidoglycan biosynthesis; Teichoic acid biosynthesis; Glycerolipid metabolism; Inositol phosphate metabolism; Glycerophospholipid metabolism; Sphingolipid metabolism; Pyruvate metabolism; Dioxin degradation; Xylene degradation; Chloroalkane and chloroalkene degradation; Naphthalene degradation; Glyoxylate and dicarboxylate metabolism; Propanoate metabolism; Butanoate metabolism; C5-Branched dibasic acid metabolism; One carbon pool by folate; Methane metabolism; Carbon fixation by Calvin cycle; Other carbon fixation pathways; Thiamine metabolism; Riboflavin metabolism; Vitamin B6 metabolism; Nicotinate and nicotinamide metabolism; Pantothenate and CoA biosynthesis; Biotin metabolism; Lipoic acid metabolism; Folate biosynthesis; Atrazine degradation; Porphyrin metabolism; Terpenoid backbone biosynthesis; Nitrogen metabolism; Sulfur metabolism; Degradation of flavonoids; Biosynthesis of various siderophores; Biosynthesis of various antibiotics; Biosynthesis of various plant secondary metabolites; Biosynthesis of enediyne antibiotics
